One subsystem of 1437008.3 (emmamglass/PATHGENN), a genome-scale metabolic model of Streptococcus pyogenes STAB1102: 6 reactions and 6 genes.
The model file names no subsystems; reactions are grouped by the subsystem or pathway that their identifiers have in BiGG, VMH, KEGG or MetaCyc, so a group may be only a fragment of its pathway.
Gene identifiers with a prefix, such as spm:spyM18_0709, appear to be sequence matches in KEGG and can belong to other species.

1. (S,S)-Butane-2,3-diol:NAD+ oxidoreductase, EC 1.1.1.76
   (S,S)-2,3-Butanediol + NAD <-> NADH + H+ + ACTN  (cytosol)
   Genes: spm:spyM18_0709

2. Acetoin:NAD+ oxidoreductase, EC 1.1.1.-, 1.1.1.304, 1.1.1.5
   ACTN + NAD <-> DTYL + NADH + H+  (cytosol)
   Genes: spm:spyM18_0709

3. (R)-Acetoin:NAD+ oxidoreductase, EC 1.1.1.303
   (-)-acetoin + NAD <-> NADH + H+ + DTYL  (cytosol)
   Genes: spm:spyM18_0709

4. (R,R)-Butane-2,3-diol:NAD+ oxidoreductase, EC 1.1.1.4
   BDOH + NAD <-> NADH + H+ + ACTN  (cytosol)
   Genes: spm:spyM18_0709

5. butanal dehydrogenase, EC 1.2.1.10, 1.2.1.57, 1.2.1.87
   Butanal + NAD + CoA <-> NADH + H+ + Butyryl-CoA  (cytosol)
   Genes: stz:SPYALAB49_000069

6. Butanoyl-CoA:acetate CoA-transferase, EC 2.8.3.8
   Butyryl-CoA + Acetate <-> Butyrate + Acetyl-CoA  (cytosol)
   Genes: spg:SpyM3_0109 or soz:Spy49_1269 or spy:SPy_0142 or spj:MGAS2096_Spy1367

Genes: spg:SpyM3_0109, soz:Spy49_1269, spy:SPy_0142, spj:MGAS2096_Spy1367, spm:spyM18_0709, stz:SPYALAB49_000069

Subsystem: Butanoate metabolism